One subsystem of iCHO3K_cho_generic (LewisLabUCSD/iCHO3K), a genome-scale metabolic model of an organism or community that the file does not name: 1908 reactions and 1055 genes (part 3 of 11).

- atp c10h12n5o13p3 + CoA + 13z)-13-docosenoic acid -> amp c10h12n5o7p + diphosphate + Docosenoyl-CoA in the cytosol. fatty-acid--CoA ligase (n-C22:1), encoded by 100760496 or 100754767 or 100752583 or 100773126 or 100754190 or 100751492 or 100762894 or 100773264.
- h2o + 11-cis-eicosenoyl-coa <-> H+ + CoA + 11-cis-eicosenoate in the cytosol. RE3238, no gene assigned.
- H+ + NADPH + (2E,9Z)-octadecadienoyl-CoA(4-) <-> NADP+ + octadecenoyl-coa (n-c18:1coa) in the cytosol. RE3244, no gene assigned.
- h2o + octadecenoyl-coa (n-c18:1coa) -> H+ + CoA + octadecenoate (n-c18:1) in the cytosol. RE3245, no gene assigned.
- atp c10h12n5o13p3 + CoA + octadecenoate (n-c18:1) -> amp c10h12n5o7p + diphosphate + octadecenoyl-coa (n-c18:1coa) in the cytosol. C181 fatty acid activation, encoded by 100751492 or 100752583 or 100754767 or 100760496 or 100762894 or 100772169 or 100773126 or 100773264 or 100773414 or 100752129.
- H+ + NADH + o2 + stearoyl-coa (n-c18:0coa) -> 2 h2o + NAD+ + cis-vaccenoyl CoA in the cytosol. stearoyl-CoA desaturase (n-C18:0CoA -> n-C18:1CoA), encoded by 100750890.
- h2o + cis-vaccenoyl CoA -> H+ + CoA + vaccenic acid in the cytosol. acyl-coenzyme A thioesterase (n-C18:1CoA), encoded by 100755154 or 100752371 or 100758652 or 100752768 or 100769809.
- atp c10h12n5o13p3 + CoA + vaccenic acid -> amp c10h12n5o7p + diphosphate + cis-vaccenoyl CoA in the cytosol. fatty-acid--CoA ligase (n-C18:12), encoded by 100751492 or 100752583 or 100754767 or 100760496 or 100762894 or 100772169 or 100773126 or 100773264 or 100773414 or 100752129.
- H+ + NADH + o2 + cis-vaccenoyl CoA -> 2 h2o + NAD+ + 6Z,9Z-octadecadienoyl-CoA in the cytosol. Fatty Acyl Coenzyme A Desaturase (N-C18:1CoA -> N-C18:2CoA), encoded by 100757464.
- H+ + cis-vaccenoyl CoA + malonyl coa c24h33n7o19p3s -> co2 + CoA + (13Z)-3-oxoicosenoyl-CoA(4-) in the cytosol. Very-Long-Chain 3-Oxoacyl Coenzyme A Synthase, encoded by 100753555 or 100767465 or 100774858 or 100774317 or 100754940 or 100763438 or 100764278.
- H+ + NADPH + (13Z)-3-oxoicosenoyl-CoA(4-) -> NADP+ + 3(s)-hydroxy-13-cis-eicosenoyl coenzyme a in the cytosol. Very-Long-Chain 3-Oxoacyl Coenzyme A Reductase, encoded by 100751291.
- 3(s)-hydroxy-13-cis-eicosenoyl coenzyme a -> h2o + trans,cis-2,13-eicosadienoyl coenzyme a in the cytosol. Very-Long-Chain (3R)-3-Hydroxyacyl Coenzyme A Dehydratase, encoded by 100752449 or 100750940 or 100772448 or 100774830 or 100765668.
- H+ + NADPH + trans,cis-2,13-eicosadienoyl coenzyme a -> NADP+ + 13z-eicosenoyl coenzyme a in the cytosol. Very-Long-Chain Enoyl Coenzyme A Reductase, encoded by 100761652 or 100767329.
- atp c10h12n5o13p3 + CoA + 13z-eicosenoic acid <-> amp c10h12n5o7p + diphosphate + 13z-eicosenoyl coenzyme a in the cytosol. Long-Chain-Fatty-Acid Coenzyme A Ligase, encoded by 100760496 or 100754767 or 100752583 or 100773126 or 100754190 or 100751492 or 100762894 or 100773264.
- h2o + 13z-eicosenoyl coenzyme a -> H+ + CoA + 13z-eicosenoic acid in the cytosol. Palmitoyl Coenzyme A Hydrolase, encoded by 100753222 or 100753824 or 100755154 or 100756252 or 100756541 or 100769525 or 100769809 or 100772859 or 100773433 or 118238884.
- l-carnitine + 13z-eicosenoyl coenzyme a <-> CoA + eicosenoylcarnitine(7) in the cytosol. Carnitine O-Palmitoyltransferase, encoded by 100762166 or 100767138 or 100770034.
- CoA + Vaccenyl carnitine <-> l-carnitine + cis-vaccenoyl CoA in the cytosol. Carnitine O-Palmitoyltransferase, encoded by 100762166 or 100767138 or 100770034.
- l-carnitine + decanoyl-coa (n-c10:0coa) <-> CoA + decanoyl carnitine in the cytosol. Production of Decanoylcarnitine, encoded by 100762166 or 100770034 or 100767138.
- l-carnitine + decenoyl coenzyme a <-> CoA + decenoyl carnitine in the cytosol. Production of Decenoylcarnitine, encoded by 100762166 or 100770034 or 100767138.
- l-carnitine + 2-trans-4-cis-decadienoyl-coa <-> CoA + decadienoyl carnitine in the cytosol. Production of Decadienoylcarnitine, encoded by 100762166 or 100770034 or 100767138.
- l-carnitine + dodecanoyl-coa (n-c12:0coa) <-> CoA + Lauroylcarnitine in the cytosol. Production of Dodecanoylcarnitine, encoded by 100762166 or 100770034 or 100767138.
- l-carnitine + trans-dodec-2-enoyl-coa <-> CoA + dodecenoyl carnitine in the cytosol. Production of Dodecenoylcarnitine, encoded by 100762166 or 100770034 or 100767138.
- l-carnitine + (2e)-tetradecenoyl coenzyme a <-> CoA + tetradecenoyl carnitine in the cytosol. Production of Tetradecenoylcarnitine, encoded by 100762166 or 100770034 or 100767138.
- l-carnitine + (S)-3-hydroxy-(7Z)-tetradecenoyl-CoA <-> CoA + 3-hydroxy tetradecenoyl-7-carnitine in the cytosol. Production of 3-Hydroxytetradecenoyl Carnitine, encoded by 100762166 or 100770034 or 100767138.
- 3-hydroxy tetradecenoyl-7-carnitine [cytosol] -> 3-hydroxy tetradecenoyl-7-carnitine [extracellular space]. Excretion of 3-Hydroxy Tetradecenoyl-7-Carnitine, encoded by 100755796.
- l-carnitine + tetradecadienoyl coenzyme a <-> CoA + tetradecadienoyl carnitine in the cytosol. Production of Tetradecadienoylcarnitine, encoded by 100762166 or 100770034 or 100767138.
- l-carnitine + palmitoyl-coa (n-c16:0coa) <-> CoA + L-Palmitoylcarnitine in the cytosol. production of Palmitoylcarnitine (EC 2.3.1.21), encoded by 100767138 or 100770034 or 100762166.
- L-Palmitoylcarnitine [cytosol] -> L-Palmitoylcarnitine [mitochondrion]. C160 transport into the mitochondria, encoded by 100765000.
- l-carnitine + hexadec-2-enoyl-CoA <-> CoA + Hexadecenoyl carnitine in the cytosol. Palmitoyl-CoA:L-carnitine O-palmitoyltransferase Fatty acid metabolism EC:2.3.1.21, encoded by 100767138 or 100770034 or 100762166.
- Hexadecenoyl carnitine [cytosol] -> Hexadecenoyl carnitine [mitochondrion]. C161 transport into the mitochondria, encoded by 100765000.
- CoA + Hexadecenoyl carnitine -> l-carnitine + hexadec-2-enoyl-CoA in the mitochondrion. transport of Hexadecenoyl-CoA into mitochondrial matrix, encoded by 100766757.
- l-carnitine + trans-hexadec-2-enoyl-coa <-> CoA + trans-hexadec-2-enoyl carnitine in the cytosol. carnitine O-palmitoyltransferase, encoded by 100767138 or 100770034 or 100762166.
- trans-hexadec-2-enoyl carnitine [cytosol] -> trans-hexadec-2-enoyl carnitine [mitochondrion]. C161 transport into the mitochondria, encoded by 100765000.
- CoA + trans-hexadec-2-enoyl carnitine -> l-carnitine + trans-hexadec-2-enoyl-coa in the mitochondrion. C161 transport into the mitochondria, encoded by 100766757.
- l-carnitine + 7z-hexadecenoyl coenzyme a <-> CoA + trans-hexadec-2-enoyl carnitine in the cytosol. Carnitine O-Palmitoyltransferase, encoded by 100762166 or 100767138 or 100770034.
- l-carnitine + hexadecanedioyl coenzyme a <-> CoA + hexadecanedioic acid mono-l-carnitine ester in the cytosol. Production of Hexadecanedioylcarnitine, encoded by 100762166 or 100770034 or 100767138.
- l-carnitine + 3-hydroxyoctadecadienoyl coenzyme a <-> CoA + 3-hydroxyoctadecadienoylcarnitine in the cytosol. Production of 3-Hydroxyoctadecadienoylcarnitine, encoded by 100762166 or 100770034 or 100767138.
- c20:4-coa + l-carnitine <-> CoA + c20:4 carnitine in the cytosol. carnitine C20:4 transferase, encoded by 100767138 or 100770034 or 100762166.
- c20:4 carnitine [cytosol] -> c20:4 carnitine [mitochondrion]. arachidonic acid transport into the mitochondria, encoded by 100765000.
- CoA + c20:4 carnitine -> c20:4-coa + l-carnitine in the mitochondrion. arachidonic acid transport into the mitochondria, encoded by 100766757.
- cervonyl coenzyme a + l-carnitine <-> CoA + cervonyl carnitine in the cytosol. carnitine C22:6 transferase, encoded by 100767138 or 100770034 or 100762166.
- cervonyl carnitine [cytosol] -> cervonyl carnitine [mitochondrion]. C226 transport into the mitochondria, encoded by 100765000.
- CoA + cervonyl carnitine -> l-carnitine + cervonyl coenzyme a in the mitochondrion. C226 transport into the mitochondria, encoded by 100766757.
- FAD + cervonyl coenzyme a -> FADH2 + (2E,4Z,7Z,10Z,13Z,16Z,19Z)-docosaheptaenoyl-coenzyme A in the mitochondrion. acyl-CoA dehydrogenase (n-3,C22:6), encoded by 100767527.
- h2o + (2E,4Z,7Z,10Z,13Z,16Z,19Z)-docosaheptaenoyl-coenzyme A <-> 3(s)-hydroxy-docosa-7,10,13,16-all-cis-tetraenoyl-coa in the mitochondrion. 3-hydroxyacyl-CoA dehydratase (n-3,C22:6), encoded by 100757947.
- NAD+ + 3(s)-hydroxy-docosa-7,10,13,16-all-cis-tetraenoyl-coa -> H+ + NADH + (7Z,10Z,13Z,16Z)-3-oxodocosatetraenoyl-CoA(4-) in the mitochondrion. 3-hydroxyacyl-CoA dehydrogenase (n-3,C22:6), encoded by 100757947.
- CoA + (7Z,10Z,13Z,16Z)-3-oxodocosatetraenoyl-CoA(4-) -> acetyl-coa + timnodonyl coenzyme a in the mitochondrion. acetyl-CoA C-acyltransferase (n-3,C22:6), encoded by 100765829 or 100758239.
- FAD + timnodonyl coenzyme a -> FADH2 + (2Z,5Z,8Z,11Z,14Z,17Z)-eicosahexaenoyl-CoA in the mitochondrion. acyl-CoA dehydrogenase (n-3,C20:5), encoded by 100767527.
- h2o + (2Z,5Z,8Z,11Z,14Z,17Z)-eicosahexaenoyl-CoA <-> (S)-3-hyroxy-(5Z,8Z,11Z,14Z,17Z)-eicosapentaenoyl-CoA in the mitochondrion. 3-hydroxyacyl-CoA dehydratase (n-3,C20:5), encoded by 100757947.
- NAD+ + (S)-3-hyroxy-(5Z,8Z,11Z,14Z,17Z)-eicosapentaenoyl-CoA -> H+ + NADH + 3-oxo-(5Z,8Z,11Z,14Z,17Z)-eicosapentaenoyl-CoA in the mitochondrion. 3-hydroxyacyl-CoA dehydrogenase (n-3,C20:5), encoded by 100757947.
- CoA + 3-oxo-(5Z,8Z,11Z,14Z,17Z)-eicosapentaenoyl-CoA -> acetyl-coa + (3z,6z,9z,12z,15z)-octadecapentaenoyl-coa (c18:5 fatty acyl-coa, derived from c20:5) in the mitochondrion. acetyl-CoA C-acyltransferase (n-3,C20:5), encoded by 100765829 or 100758239.
- (2Z,6Z,9Z,12Z,15Z)-octadecapentenoyl-CoA <-> (3z,6z,9z,12z,15z)-octadecapentaenoyl-coa (c18:5 fatty acyl-coa, derived from c20:5) in the mitochondrion. Dodecenoyl-CoA isomerase (n-3,C18:5), encoded by 100763456 or 100774222.
- h2o + CoA + NAD+ + timnodonyl coenzyme a -> acetyl-coa + H+ + NADH + stearidonyl coenzyme a in the mitochondrion. Beta Oxidation of Fatty Acid, encoded by 100763159 or 100774097.
- FAD + stearidonyl coenzyme a -> FADH2 + (2Z,6Z,9Z,12Z,15Z)-octadecapentenoyl-CoA in the mitochondrion. acyl-CoA dehydrogenase (n-3,C18:4), encoded by 100759026 or 100767527 or 100770943.
- h2o + stearidonyl coenzyme a -> CoA + H+ + stearidonic acid c18:4, n-3 in the mitochondrion. mitochondrial acyl-CoA thioesterase (C18:4), encoded by 100755154 or 100752371 or 100758652 or 100769809 or 100769525.
- h2o + CoA + NAD+ + FAD + stearidonyl coenzyme a -> acetyl-coa + H+ + NADH + FADH2 + (4Z,7Z,10Z,13Z)-hexadecatetraenoyl-CoA in the mitochondrion. Fatty Acid Beta Oxidation (C18:4->C16:4), Mitochondrial, encoded by (100759026 or 100767527) and 100757947 and 100758239.
- 5 h2o + 5 CoA + 5 NAD+ + FAD + stearidonyl coenzyme a -> 5 acetyl-coa + 5 H+ + 5 NADH + FADH2 + octanoyl-coa (n-c8:0coa) in the mitochondrion. Beta Oxidation of Fatty Acid, encoded by 100763159 or 100774097.
- 8 h2o + 8 CoA + 8 NAD+ + 4 FAD + stearidonyl coenzyme a -> 9 acetyl-coa + 8 H+ + 8 NADH + 4 FADH2 in the mitochondrion. Enoyl Coenzyme A Hydratase, encoded by 100757689 or 100767527 or 100759026 or 100763159 or 100754654 or 100758239 or 100765829 or 100770943.
- 9 h2o + 9 CoA + 9 NAD+ + 4 FAD + timnodonyl coenzyme a -> 10 acetyl-coa + 9 H+ + 9 NADH + 4 FADH2 in the mitochondrion. Enoyl Coenzyme A Hydratase, encoded by 100757689 or 100767527 or 100759026 or 100763159 or 100754654 or 100758239 or 100765829 or 100770943.
- h2o + cervonyl coenzyme a -> CoA + H+ + cervonic acid, c22:6 n-3 in the mitochondrion. acyl-coenzyme A thioesterase (n-C22:6CoA), encoded by 100755154 or 100752371 or 100758652 or 100752768 or 100769809.
- 10 h2o + 10 CoA + 10 NAD+ + 4 FAD + cervonyl coenzyme a -> 11 acetyl-coa + 10 H+ + 10 NADH + 4 FADH2 in the mitochondrion. Beta Oxidation of Long Chain Fatty Acid, encoded by 100774097 or 100763159.
- FAD + cervonyl coenzyme a -> FADH2 + 2,4,7,10,13,16,19-docosaheptenoyl coenzyme a in the mitochondrion. Fatty Acid Beta Oxidation (C22:6->C22:7), Mitochondrial, encoded by 100767527.
- H+ + NADPH + 2,4,7,10,13,16,19-docosaheptenoyl coenzyme a -> NADP+ + 3,7,10,13,16,19-docosahexenoyl coenzyme a in the mitochondrion. Fatty Acid Beta Oxidation (C22:7->C22:6), Mitochondrial, encoded by 100753128.
- 3,7,10,13,16,19-docosahexenoyl coenzyme a -> (2E,7Z,10Z,13Z,16Z,19Z)-docosahexaenoyl-coenzyme A in the mitochondrion. Isomerization (C22:6), Mitochondrial, encoded by 100774222.
- h2o + CoA + NAD+ + (2E,7Z,10Z,13Z,16Z,19Z)-docosahexaenoyl-coenzyme A -> acetyl-coa + H+ + NADH + (5Z,8Z,11Z,14Z,17Z)-icosapentaenoyl-CoA(4-) in the mitochondrion. Fatty Acid Beta Oxidation (C22:6->C20:5), Mitochondrial, encoded by 100767527 and 100757947 and 100758239.
- h2o + (5Z,8Z,11Z,14Z,17Z)-icosapentaenoyl-CoA(4-) -> CoA + H+ + 5,8,11,14,17-eicosapentenoic acid in the mitochondrion. Hydrolysis of 5, 8, 11, 14, 17-Eicosapentenoylcoa to 5, 8, 11, 14, 17-Eicosapentenoic Acid, encoded by 100753522 or 100755154 or 100761464 or 100758652.
- h2o + CoA + NAD+ + FAD + (5Z,8Z,11Z,14Z,17Z)-icosapentaenoyl-CoA(4-) -> acetyl-coa + H+ + NADH + FADH2 + (3z,6z,9z,12z,15z)-octadecapentaenoyl-coa (c18:5 fatty acyl-coa, derived from c20:5) in the mitochondrion. Fatty Acid Beta Oxidation (C20:5->C18:5), Mitochondrial, encoded by 100767527 and 100757947 and 100758239.
- l-carnitine + octenoyl coenzyme a <-> CoA + octenoyl carnitine in the cytosol. Production of Ocetenoylcarnitine, encoded by 100762166 or 100770034 or 100767138.
- l-carnitine + clupanodonyl coa <-> CoA + clupanodonyl carnitine in the cytosol. carnitine O-palmitoyltransferase, encoded by 100767138 or 100770034 or 100762166.
- clupanodonyl carnitine [cytosol] -> clupanodonyl carnitine [mitochondrion]. transport into the mitochondria (carnitine), encoded by 100765000.
- CoA + clupanodonyl carnitine -> l-carnitine + clupanodonyl coa in the mitochondrion. carnitine transferase, encoded by 100766757.
- FAD + clupanodonyl coa -> FADH2 + 2-trans-7,10,13,16,19-all-cis-docosahexaenoyl-coa in the mitochondrion. acyl-CoA dehydrogenase (n-3,C22:5), encoded by 100767527.
- h2o + 2-trans-7,10,13,16,19-all-cis-docosahexaenoyl-coa <-> 3(s)-hydroxy-docosa-7,10,13,16,19-all-cis-pentaenoyl-coa in the mitochondrion. 3-hydroxyacyl-CoA dehydratase (n-3,C22:5), encoded by 100757947.
- NAD+ + 3(s)-hydroxy-docosa-7,10,13,16,19-all-cis-pentaenoyl-coa -> H+ + NADH + 3-oxo-docosa-7,10,13,16,19-all-cis-pentaenoyl-coa in the mitochondrion. 3-hydroxyacyl-CoA dehydrogenase (n-3,C22:5), encoded by 100757947.
- CoA + 3-oxo-docosa-7,10,13,16,19-all-cis-pentaenoyl-coa -> acetyl-coa + timnodonyl coenzyme a in the mitochondrion. acetyl-CoA C-acyltransferase (n-3,C22:5), encoded by 100765829 or 100758239.
- 10 h2o + 10 CoA + 10 NAD+ + 5 FAD + clupanodonyl coa -> 11 acetyl-coa + 10 H+ + 10 NADH + 5 FADH2 in the mitochondrion. Enoyl Coenzyme A Hydratase, encoded by 100757689 or 100767527 or 100759026 or 100763159 or 100754654 or 100758239 or 100765829 or 100770943.
- docosa-4,7,10,13,16-pentaenoyl coenzyme a + l-carnitine <-> CoA + Docosa-4,7,10,13,16-pentaenoyl carnitine in the cytosol. carnitine O-palmitoyltransferase, encoded by 100767138 or 100770034 or 100762166.
- l-carnitine + dihomo-gamma-linolenyl coenzyme a <-> CoA + O-dihomo-gamma-linolenyl-L-carnitine in the cytosol. carnitine O-palmitoyltransferase, encoded by 100767138 or 100770034 or 100762166.
- O-dihomo-gamma-linolenyl-L-carnitine [cytosol] -> O-dihomo-gamma-linolenyl-L-carnitine [mitochondrion]. transport into the mitochondria (carnitine), encoded by 100765000.
- CoA + O-dihomo-gamma-linolenyl-L-carnitine -> l-carnitine + dihomo-gamma-linolenyl coenzyme a in the mitochondrion. carnitine fatty-acyl transferase (Dihomo-gamma-linolenyl carnitine), encoded by 100766757.
- h2o + CoA + NAD+ + FAD + dihomo-gamma-linolenyl coenzyme a -> acetyl-coa + H+ + NADH + FADH2 + gamma-linolenoyl-coa in the mitochondrion. Beta oxidation of fatty acid, encoded by (100767527 or 100759026) and 100757947 and 100758239.
- FAD + dihomo-gamma-linolenyl coenzyme a -> FADH2 + (2E,8Z,11Z,14Z)-icosatetraenoyl-CoA(4-) in the mitochondrion. acyl-CoA dehydrogenase (n-6,C20:3), encoded by 100759026 or 100767527 or 100770943.
- l-carnitine + 2,6 dimethylheptanoyl-coa <-> CoA + 2,6 dimethylheptanoyl carnitine in the cytosol. carnitine O-palmitoyltransferase, encoded by 100767138 or 100770034 or 100762166.
- 2,6 dimethylheptanoyl carnitine [cytosol] -> 2,6 dimethylheptanoyl carnitine [mitochondrion]. 2,6 dimethylheptanoyl crn transport, encoded by 100765000.
- CoA + 2,6 dimethylheptanoyl carnitine -> l-carnitine + 2,6 dimethylheptanoyl-coa in the mitochondrion. carnitine fatty-acyl transferase (2,6 dimethylheptanoly carnitine), encoded by 100766757.
- 2,6 dimethylheptanoyl-coa <-> 2(s),6-dimethyl-heptanoyl-coa in the mitochondrion. alpha-Methylacyl-CoA racemase (dimethyl-heptanoyl-CoA), encoded by 100758278.
- FAD + 2(s),6-dimethyl-heptanoyl-coa -> FADH2 + 2,6-dimethyl-trans-2-heptenoyl coenzyme a in the mitochondrion. acyl-CoA dehydrogenase (dimethyl-heptanoyl-CoA), encoded by 100759026 or 100767527 or 100770943.
- h2o + 2,6-dimethyl-trans-2-heptenoyl coenzyme a <-> 3(s)-hydroxy-2(s),6-dimethyl-heptanoyl-coa in the mitochondrion. 3-hydroxyacyl-CoA dehydratase (dimethyl-heptanoyl-CoA), encoded by 100757947.
- NAD+ + 3(s)-hydroxy-2(s),6-dimethyl-heptanoyl-coa -> H+ + NADH + 3-oxo-(2s)-methylisocapryloyl-coa in the mitochondrion. 3-hydroxyacyl-CoA dehydrogenase (dimethyl-heptanoyl-CoA), encoded by 100757947.
- CoA + 3-oxo-(2s)-methylisocapryloyl-coa -> propanoyl-coa + 4-methyl-pentanoyl-coa in the mitochondrion. acetyl-CoA C-acyltransferase (dimethyl-heptanoyl-CoA), encoded by 100757558 or 100765198.
- FAD + 4-methyl-pentanoyl-coa -> FADH2 + 4-methyl-trans-2-pentenoyl coenzyme a in the mitochondrion. acyl-CoA dehydrogenase (methyl-pentanoyl-CoA), encoded by 100759026 or 100767527 or 100770943.
- h2o + 4-methyl-trans-2-pentenoyl coenzyme a <-> 3(s)-hydroxy-4-methyl-pentanoyl-coa in the mitochondrion. 3-hydroxyacyl-CoA dehydratase (methyl-pentanoyl-CoA), encoded by 100757947.
- NAD+ + 3(s)-hydroxy-4-methyl-pentanoyl-coa -> H+ + NADH + 3-oxo-4-methyl-pentanoyl-coa in the mitochondrion. 3-hydroxyacyl-CoA dehydrogenase (methyl-pentanoyl-CoA), encoded by 100757947.
- CoA + 3-oxo-4-methyl-pentanoyl-coa -> acetyl-coa + isobutyryl-coa in the mitochondrion. acetyl-CoA C-acyltransferase (methyl-pentanoyl-CoA), encoded by 100765829 or 100758239.
- FAD + 4-methyl-pentanoyl coenzyme a <-> FADH2 + 4-methyl-trans-2-pentenoyl coenzyme a in the mitochondrion. RE3186M, encoded by 100763159 or 100759026 or 100766828 or 100763073.
- h2o + 4-methyl-trans-2-pentenoyl coenzyme a <-> 3(s)-hydroxy-4-methyl-pentanoyl coenzyme a in the mitochondrion. Enoyl Coenzyme A Hydratase, encoded by 100754654 or 100757947 or 100754698.
- NAD+ + 3(s)-hydroxy-4-methyl-pentanoyl coenzyme a <-> H+ + NADH + 3-oxo-4-methyl-pentanoyl coenzyme a in the mitochondrion. 3-Hydroxyacyl Coenzyme A Dehydrogenase, encoded by 100757947 or 100754698 or 100761491 or 100757689 or 100758239.
- CoA + 3-oxo-(2s)-methylisocapryloyl coenzyme a <-> propanoyl-coa + 4-methyl-pentanoyl coenzyme a in the mitochondrion. Acetyl Coenzyme A C-Acyltransferase, encoded by 100757558.
- CoA + propinol adenylate <-> 2 H+ + propanoyl-coa + amp c10h12n5o7p in the mitochondrion. Propinol adenylate:CoA ligase (AMP-forming), encoded by 100752902 or 100750893.
- ubiquinone-10 + propanoyl-coa -> ubiquinol-10 + acryloyl-coa(4-) in the mitochondrion. Propanoyl Coenzyme A: (Acceptor) 2, 3-Oxidoreductase, encoded by 100763159.
- FAD + 2(s),6-dimethyl-heptanoyl coenzyme a <-> FADH2 + 2,6-dimethyl-trans-2-heptenoyl coenzyme a in the mitochondrion. RE3185M, encoded by 100763159 or 100759026 or 100766828 or 100763073.
- h2o + 2,6-dimethyl-trans-2-heptenoyl coenzyme a <-> 3(s)-hydroxy-2(s),6-dimethyl-heptanoyl coenzyme a in the mitochondrion. Enoyl Coenzyme A Hydratase, encoded by 100754654 or 100757947 or 100754698.
- NAD+ + 3(s)-hydroxy-2(s),6-dimethyl-heptanoyl coenzyme a <-> H+ + NADH + 3-oxo-(2s)-methylisocapryloyl coenzyme a in the mitochondrion. 3-Hydroxyacyl Coenzyme A Dehydrogenase, encoded by 100757947 or 100754698 or 100761491 or 100757689 or 100758239.
- l-carnitine + 4,8 dimethylnonanoyl-coa <-> CoA + 4,8 dimethylnonanoyl carnitine in the cytosol. carnitine O-palmitoyltransferase, encoded by 100767138 or 100770034 or 100762166.
- 4,8 dimethylnonanoyl carnitine [cytosol] -> 4,8 dimethylnonanoyl carnitine [mitochondrion]. 4,8 dimethylnonanoyl crn transport, encoded by 100765000.
- CoA + 4,8 dimethylnonanoyl carnitine -> l-carnitine + 4,8 dimethylnonanoyl-coa in the mitochondrion. carnitine fatty-acyl transferase (4,8 dimethylnonanoyl carnitine), encoded by 100766757.
- 4,8 dimethylnonanoyl-coa <-> 4(s),8-dimethyl-nonanoyl-coa in the mitochondrion. alpha-Methylacyl-CoA racemase (dimethyl-nonanoyl-CoA), encoded by 100758278.
- FAD + 4(s),8-dimethyl-nonanoyl-coa -> FADH2 + 4(r),8-dimethyl-trans-2-nonenoyl coenzyme a in the mitochondrion. acyl-CoA dehydrogenase (dimethyl-nonanoyl-CoA), encoded by 100759026 or 100767527 or 100770943.
- h2o + 4(r),8-dimethyl-trans-2-nonenoyl coenzyme a <-> 3(s)-hydroxy-4(r),8-dimethyl-nonanoyl-coa in the mitochondrion. 3-hydroxyacyl-CoA dehydratase (dimethyl-nonanoyl-CoA), encoded by 100757947.
- NAD+ + 3(s)-hydroxy-4(r),8-dimethyl-nonanoyl-coa -> H+ + NADH + 3-oxo-4(r),8-dimethyl-nonanoyl-coa in the mitochondrion. 3-hydroxyacyl-CoA dehydrogenase (dimethyl-nonanoyl-CoA), encoded by 100757947.
- CoA + 3-oxo-4(r),8-dimethyl-nonanoyl-coa -> acetyl-coa + 2,6 dimethylheptanoyl-coa in the mitochondrion. acetyl-CoA C-acyltransferase (dimethyl-nonanoyl-CoA), encoded by 100765829 or 100758239.
- NAD+ + 3(s)-hydroxy-4(r),8-dimethyl-nonanoyl coenzyme a <-> H+ + NADH + 3-oxo-4(r),8-dimethyl-nonanoyl-coa in the mitochondrion. 3-Hydroxyacyl Coenzyme A Dehydrogenase, encoded by 100757947 or 100754698 or 100761491 or 100757689 or 100758239.
- FAD + 4,8 dimethylnonanoyl-coa <-> FADH2 + 4(r),8-dimethyl-trans-2-nonenoyl coenzyme a in the mitochondrion. Medium-Chain Acyl Coenzyme A Dehydrogenase, encoded by 100763159 or 100759026 or 100766828 or 100763073.
- h2o + 4(r),8-dimethyl-trans-2-nonenoyl coenzyme a <-> 3(s)-hydroxy-4(r),8-dimethyl-nonanoyl coenzyme a in the mitochondrion. Enoyl Coenzyme A Hydratase, encoded by 100754654 or 100757947 or 100754698.
- h2o + CoA + NAD+ + FAD + 4,8 dimethylnonanoyl-coa -> acetyl-coa + H+ + NADH + FADH2 + 2,6 dimethylheptanoyl-coa in the mitochondrion. Beta oxidation of long chain fatty acid, encoded by 100763159 or 100759026 or (100767527 and 100757947 and 100758239 and 100753128 and 100774222) or 100773350 or 100763456.
- l-carnitine + eicosatetranoyl coenzyme a <-> CoA + eicosatetranoyl carnitine in the cytosol. carnitine O-palmitoyltransferase, encoded by 100767138 or 100770034 or 100762166.
- eicosatetranoyl carnitine [cytosol] -> eicosatetranoyl carnitine [mitochondrion]. transport into the mitochondria (carnitine), encoded by 100765000.
- CoA + eicosatetranoyl carnitine -> l-carnitine + eicosatetranoyl coenzyme a in the mitochondrion. carnitine fatty-acyl transferase (eicosatetranoyl carnitine), encoded by 100766757.
- FAD + eicosatetranoyl coenzyme a -> FADH2 + eicosa-2e,8z,11z,14z,17z-pentaenoyl-coa in the mitochondrion. acyl-CoA dehydrogenase (n-3,C20:4), encoded by 100767527.
- h2o + eicosa-2e,8z,11z,14z,17z-pentaenoyl-coa <-> 3(s)-hydroxy-all-cis-8,11,14,17-eicosatetraenoyl-coa in the mitochondrion. 3-hydroxyacyl-CoA dehydratase (n-3,C20:4), encoded by 100757947.
- NAD+ + 3(s)-hydroxy-all-cis-8,11,14,17-eicosatetraenoyl-coa -> H+ + NADH + 3-oxo-eicosa-8,11,14,17-all-cis-tetraenoyl-coa in the mitochondrion. 3-hydroxyacyl-CoA dehydrogenase (n-3,C20:4), encoded by 100757947.
- CoA + 3-oxo-eicosa-8,11,14,17-all-cis-tetraenoyl-coa -> acetyl-coa + stearidonyl coenzyme a in the mitochondrion. acetyl-CoA C-acyltransferase (n-3,C20:4), encoded by 100765829 or 100758239.
- h2o + CoA + NAD+ + FAD + eicosatetranoyl coenzyme a -> acetyl-coa + H+ + NADH + FADH2 + stearidonyl coenzyme a in the mitochondrion. Beta Oxidation Fatty Acid, encoded by (100767527 or 100759026) and 100757947 and 100758239.
- 9 h2o + 9 CoA + 9 NAD+ + 5 FAD + eicosatetranoyl coenzyme a -> 10 acetyl-coa + 9 H+ + 9 NADH + 5 FADH2 in the mitochondrion. Enoyl Coenzyme A Hydratase, encoded by 100757689 or 100767527 or 100759026 or 100763159 or 100754654 or 100758239 or 100765829 or 100770943.
- l-carnitine + dodecanedioyl coenzyme a <-> CoA + dodecanedioyl carnitine in the cytosol. Formation of Dodecanedioyl Carnitine, encoded by 100762166 or 100770034 or 100767138.
- dodecanedioyl carnitine [peroxisome] <-> dodecanedioyl carnitine [cytosol]. Transport of Dodecanedioyl Carnitine into Cytosol, encoded by 100765000.
- l-carnitine + succinyl coenzyme a <-> CoA + succinyl carnitine in the cytosol. Succ->C4Dcc, encoded by 100762166 or 100770034 or 100767138.
- H+ + l-carnitine + glutaryl coenzyme a <-> CoA + glutaryl carnitine in the cytosol. Production of Glutaryl Carnitine, encoded by 100762166 or 100770034 or 100767138.
- l-carnitine + 3-hydroxyisovaleryl coenzyme a <-> CoA + 3-hydroxy-isovaleryl carnitine in the cytosol. (3-Hydroxyisovalerylcoa->3-Hydroxyisovalerylcarnitine), encoded by 100762166 or 100770034 or 100767138.
- l-carnitine + hexacosanoyl coa n c260coa c47h82n7o17p3s <-> CoA + hexacosanoyl carnitine in the cytosol. carnitine O-palmitoyltransferase, encoded by 100767138 or 100770034 or 100762166.
- hexacosanoyl carnitine [cytosol] -> hexacosanoyl carnitine [mitochondrion]. transport into the mitochondria (carnitine), encoded by 100765000.
- CoA + hexacosanoyl carnitine -> l-carnitine + hexacosanoyl-coa (n-c26:0coa) in the mitochondrion. carnitine transferase, encoded by 100766757.
- CoA + tridecanoylcarnitine <-> l-carnitine + tridecanoyl coenzyme a in the cytosol. Carnitine O-Palmitoyltransferase, encoded by 100762166 or 100767138 or 100770034.
- 2 H+ + l-carnitine + 9e-tetradecenoyl coenzyme a <-> CoA + tetradecanoylcarnitine in the cytosol. Carnitine O-Palmitoyltransferase, encoded by 100762166 or 100767138 or 100770034.
- l-carnitine + tetradecanoyl-coa (n-c14:0coa) <-> CoA + tetradecanoylcarnitine in the cytosol. Production of Myristoylcarnitine, encoded by 100770034 or 100762166 or 100767138 or 100766757.
- tetradecanoylcarnitine [cytosol] -> tetradecanoylcarnitine [mitochondrion]. transport into the mitochondria (carnitine), encoded by 100765000.
- l-carnitine + cis-7-tetradecenoyl-CoA <-> CoA + tetradecenoylcarnitine(7) in the cytosol. Carnitine O-Palmitoyltransferase, encoded by 100762166 or 100767138 or 100770034.
- l-carnitine + (5Z)-tetradecenoyl-CoA(4-) <-> CoA + tetradecenoylcarnitine(9) in the cytosol. Carnitine O-Palmitoyltransferase, encoded by 100762166 or 100767138 or 100770034.
- l-carnitine + 10z-heptadecenoyl coenzyme a <-> CoA + heptadecenoylcarnitine(7) in the cytosol. Carnitine O-Palmitoyltransferase, encoded by 100762166 or 100767138 or 100770034.
- l-carnitine + 9z-heptadecenoyl coenzyme a <-> CoA + heptadecenoylcarnitine(8) in the cytosol. Carnitine O-Palmitoyltransferase, encoded by 100762166 or 100767138 or 100770034.
- l-carnitine + (7Z)-octadecenoyl-CoA <-> CoA + octadecenoylcarnitine(11) in the cytosol. Carnitine O-Palmitoyltransferase, encoded by 100762166 or 100767138 or 100770034.
- CoA + nonadecanoylcarnitine <-> l-carnitine + nonadecanoyl coenzyme a in the cytosol. Carnitine O-Palmitoyltransferase, encoded by 100762166 or 100767138 or 100770034.
- atp c10h12n5o13p3 + CoA + nonadecanoic acid <-> amp c10h12n5o7p + diphosphate + nonadecanoyl coenzyme a in the cytosol. Long-Chain-Fatty-Acid Coenzyme A Ligase, encoded by 100760496 or 100754767 or 100752583 or 100773126 or 100754190 or 100751492 or 100762894 or 100773264.
- h2o + nonadecanoyl coenzyme a -> H+ + CoA + nonadecanoic acid in the cytosol. Palmitoyl Coenzyme A Hydrolase, encoded by 100753222 or 100753824 or 100755154 or 100756252 or 100756541 or 100769525 or 100769809 or 100772859 or 100773433 or 118238884.
- H+ + malonyl coa c24h33n7o19p3s + nonadecanoyl coenzyme a -> co2 + CoA + 3-oxoheneicosanoyl coenzyme a in the cytosol. Very-Long-Chain 3-Oxoacyl Coenzyme A Synthase, encoded by 100753555 or 100767465 or 100774858 or 100774317 or 100754940 or 100763438 or 100764278.
- H+ + NADPH + 3-oxoheneicosanoyl coenzyme a -> NADP+ + 3-hydroxyheneicosanoyl coenzyme a in the cytosol. Very-Long-Chain 3-Oxoacyl Coenzyme A Reductase, encoded by 100751291.
- 3-hydroxyheneicosanoyl coenzyme a -> h2o + (2e)-heneicosenoyl coenzyme a in the cytosol. Very-Long-Chain (3R)-3-Hydroxyacyl Coenzyme A Dehydratase, encoded by 100752449 or 100750940 or 100772448 or 100774830 or 100765668.
- H+ + NADPH + (2e)-heneicosenoyl coenzyme a -> NADP+ + heneicosanoyl coenzyme a in the cytosol. Very-Long-Chain Enoyl Coenzyme A Reductase, encoded by 100761652 or 100767329.
- atp c10h12n5o13p3 + CoA + heneicosanoic acid <-> amp c10h12n5o7p + diphosphate + heneicosanoyl coenzyme a in the cytosol. Long-Chain-Fatty-Acid Coenzyme A Ligase, encoded by 100760496 or 100754767 or 100752583 or 100773126 or 100754190 or 100751492 or 100762894 or 100773264.
- h2o + heneicosanoyl coenzyme a -> H+ + CoA + heneicosanoic acid in the cytosol. Palmitoyl Coenzyme A Hydrolase, encoded by 100753222 or 100753824 or 100755154 or 100756252 or 100756541 or 100769525 or 100769809 or 100772859 or 100773433 or 118238884.
- H+ + malonyl coa c24h33n7o19p3s + heneicosanoyl coenzyme a -> co2 + CoA + 3-oxotricosanoyl coenzyme a in the cytosol. Very-Long-Chain 3-Oxoacyl Coenzyme A Synthase, encoded by 100753555 or 100767465 or 100774858 or 100774317 or 100754940 or 100763438 or 100764278.
- H+ + NADPH + 3-oxotricosanoyl coenzyme a -> NADP+ + 3-hydroxytricosanoyl coenzyme a in the cytosol. Very-Long-Chain 3-Oxoacyl Coenzyme A Reductase, encoded by 100751291.
- 3-hydroxytricosanoyl coenzyme a -> h2o + (2e)-tricosenoyl coenzyme a in the cytosol. Very-Long-Chain (3R)-3-Hydroxyacyl Coenzyme A Dehydratase, encoded by 100752449 or 100750940 or 100772448 or 100774830 or 100765668.
- H+ + NADPH + (2e)-tricosenoyl coenzyme a -> NADP+ + tricosanoyl coenzyme a in the cytosol. Very-Long-Chain Enoyl Coenzyme A Reductase, encoded by 100761652.
- atp c10h12n5o13p3 + CoA + tricosanoic acid <-> amp c10h12n5o7p + diphosphate + tricosanoyl coenzyme a in the cytosol. Long-Chain-Fatty-Acid Coenzyme A Ligase, encoded by 100760496 or 100754767 or 100752583 or 100773126 or 100754190 or 100751492 or 100762894 or 100773264.
- h2o + tricosanoyl coenzyme a -> H+ + CoA + tricosanoic acid in the cytosol. Palmitoyl Coenzyme A Hydrolase, encoded by 100753222 or 100753824 or 100755154 or 100756252 or 100756541 or 100769525 or 100769809 or 100772859 or 100773433 or 118238884.
- CoA + heneicosanoylcarnitine <-> l-carnitine + heneicosanoyl coenzyme a in the cytosol. Carnitine O-Palmitoyltransferase, encoded by 100762166 or 100767138 or 100770034.
- l-carnitine + 9z-eicosenoyl coenzyme a <-> CoA + eicosenoylcarnitine(11) in the cytosol. Carnitine O-Palmitoyltransferase, encoded by 100762166 or 100767138 or 100770034.
- CoA + docosanoylcarnitine <-> l-carnitine + docosanoyl coenzyme a in the cytosol. Carnitine O-Palmitoyltransferase, encoded by 100762166 or 100767138 or 100770034.
- l-carnitine + 11z-docosenoyl coenzyme a <-> CoA + docosenoylcarnitine(11) in the cytosol. Carnitine O-Palmitoyltransferase, encoded by 100762166 or 100767138 or 100770034.
- CoA + octadecatrienoylcarnitine <-> l-carnitine + (9Z,12Z,15Z-Octadecatrienoyl) coenzyme A in the cytosol. Carnitine O-Palmitoyltransferase, encoded by 100762166 or 100767138 or 100770034.
- l-carnitine + 11z,14z,17z-eicosatrienoyl coenzyme a <-> CoA + 11z,14z,17z-eicosatrienoylcarnitine in the cytosol. Carnitine O-Palmitoyltransferase, encoded by 100762166 or 100767138 or 100770034.
- l-carnitine + 13z,16z,19z-docosatrienoyl coenzyme a <-> CoA + 13z,16z,19z-docosatrienoylcarnitine in the cytosol. Carnitine O-Palmitoyltransferase, encoded by 100762166 or 100767138 or 100770034.
- l-carnitine + all-cis-10,13,16,19-docosatetraenoyl-coa <-> CoA + 10z,13z,16z,19z-docosatetraenoylcarnitine in the cytosol. Carnitine O-Palmitoyltransferase, encoded by 100762166 or 100767138 or 100770034.
- l-carnitine + cis,cis-11,14-eicosadienoyl-coa <-> CoA + 11z,14z-eicosadienoylcarnitine in the cytosol. Carnitine O-Palmitoyltransferase, encoded by 100762166 or 100767138 or 100770034.
- l-carnitine + 13z,16z-docosadienoyl coenzyme a <-> H+ + CoA + 13z,16z-docosadienoylcarnitine in the cytosol. Carnitine O-Palmitoyltransferase, encoded by 100762166 or 100767138 or 100770034.
- l-carnitine + cis,cis,cis-10,13,16-docosatrienoyl-coa <-> CoA + 10z,13z,16z-docosatrienoylcarnitine in the cytosol. Carnitine O-Palmitoyltransferase, encoded by 100762166 or 100767138 or 100770034.
- l-carnitine + all-cis-12,15,18,21-tetracosatetraenoyl-coa <-> CoA + 12z,15z,18z,21z-tetracosatetraenoylcarnitine in the cytosol. Carnitine O-Palmitoyltransferase, encoded by 100762166 or 100767138 or 100770034.
- l-carnitine + heptadecanoyl coa <-> CoA + heptadecanoyl carnitine in the cytosol. carnitine fatty-acyl transferase, encoded by 100767138 or 100770034 or 100762166.
- heptadecanoyl carnitine [cytosol] -> heptadecanoyl carnitine [mitochondrion]. heptadecanoate transport into the mitochondria, encoded by 100765000.
- CoA + heptadecanoyl carnitine -> l-carnitine + heptadecanoyl coa in the mitochondrion. heptadecanoate transport into the mitochondria, encoded by 100766757.
- FAD + heptadecanoyl coa -> FADH2 + (2e)-heptadecenoyl-coa in the mitochondrion. acyl-CoA dehydrogenase (n-C17:0), encoded by 100763159 or 100759026 or 100767527 or 100770943.
- h2o + (2e)-heptadecenoyl-coa -> 3-hydroxyheptadecanoyl-coa in the mitochondrion. 3-hydroxyacyl-CoA dehydratase (n-C17:0), encoded by 100757947 or 100754654.
- NAD+ + 3-hydroxyheptadecanoyl-coa -> H+ + NADH + 3-oxoheptadecanoyl-coa in the mitochondrion. 3-hydroxyacyl-CoA dehydrogenase (n-C17:0), encoded by 100757689 or 100757947 or 100761491.
- CoA + 3-oxoheptadecanoyl-coa -> acetyl-coa + pentadecanoyl coenzyme a in the mitochondrion. acetyl-CoA C-acyltransferase (n-C17:0), encoded by 100765829 or 100758239.
- FAD + pentadecanoyl coenzyme a -> FADH2 + (2e)-pentadecenoyl coenzyme a in the mitochondrion. acyl-CoA dehydrogenase (n-C15:0), encoded by 100763159 or 100759026 or 100767527 or 100770943.
- h2o + (2e)-pentadecenoyl coenzyme a -> 3-hydroxypentadecanoyl coenzyme a in the mitochondrion. 3-hydroxyacyl-CoA dehydratase (n-C15:0), encoded by 100757947.
- NAD+ + 3-hydroxypentadecanoyl coenzyme a -> H+ + NADH + 3-oxoisopentadecanoyl-CoA(4-) in the mitochondrion. 3-hydroxyacyl-CoA dehydrogenase (n-C15:0), encoded by 100757947 or 100761491.
- CoA + 3-oxoisopentadecanoyl-CoA(4-) -> acetyl-coa + tridecanoyl coenzyme a in the mitochondrion. acetyl-CoA C-acyltransferase (n-C15:0), encoded by 100757947 or 100758239 or 100765829.
- FAD + tridecanoyl coenzyme a -> FADH2 + (2e)-tridecenoyl-coa in the mitochondrion. acyl-CoA dehydrogenase (n-C13:0), encoded by 100763159 or 100759026 or 100767527 or 100770943.
- h2o + (2e)-tridecenoyl-coa -> 3-hydroxytridecanoyl-coa in the mitochondrion. 3-hydroxyacyl-CoA dehydratase (n-C13:0), encoded by 100757947 or 100754654.
- NAD+ + 3-hydroxytridecanoyl-coa -> H+ + NADH + 3-oxotridecanoyl-coa in the mitochondrion. 3-hydroxyacyl-CoA dehydrogenase (n-C13:0), encoded by 100757689 or 100757947 or 100761491.
- CoA + 3-oxotridecanoyl-coa -> acetyl-coa + undecanoyl coenzyme a in the mitochondrion. acetyl-CoA C-acyltransferase (n-C13:0), encoded by 100757947 or 100758239 or 100765829.
- FAD + undecanoyl coenzyme a -> FADH2 + (2e)-undecenoyl-coa in the mitochondrion. acyl-CoA dehydrogenase (n-C11:0), encoded by 100763159 or 100759026 or 100767527 or 100770943.
- h2o + (2e)-undecenoyl-coa -> 3-hydroxyundecanoyl-coa in the mitochondrion. 3-hydroxyacyl-CoA dehydratase (n-C11:0), encoded by 100757947 or 100754654.
- NAD+ + 3-hydroxyundecanoyl-coa -> H+ + NADH + 3-oxoundecanoyl-coa in the mitochondrion. 3-hydroxyacyl-CoA dehydrogenase (n-C11:0), encoded by 100757689 or 100757947 or 100761491.

Subsystem: FATTY ACID METABOLISM